One subsystem of Results_151006_Anaerobic_0.25_iMM904_NADcorrected_1127_FTHFLm_Rintala_Anaerobic (tlawrence3/Tasmanian-Devil), a genome-scale metabolic model of Saccharomyces cerevisiae S288C: 5 reactions.
The model file names no subsystems; reactions are grouped by the subsystem or pathway that their identifiers have in BiGG, VMH, KEGG or MetaCyc, so a group may be only a fragment of its pathway.

1. 4 amino 5 hydroxymethyl 2 methylpyrimidine synthetase
   5 amino 1 5 phospho D ribosyl imidazole + 2 H -> 4 Amino 5 hydroxymethyl 2 methylpyrimidine + Glycolaldehyde + Phosphate  (cytosol)

2. Thiamin phosphatase, EC 3.1.3.2
   H2O + Thiamin_monophosphate -> Phosphate + Thiamin  (cytosol)

3. Thiaminase, EC 3.5.99.2
   H2O + Thiamin -> 4 Amino 5 hydroxymethyl 2 methylpyrimidine + 4 Methyl 5 2 hydroxyethyl thiazole + H  (cytosol)

4. Thiazole phosphate synthesis  xylulose 5 phosphate   yeast specific
   O Acetyl L homoserine + L_Cysteine + Glycine + H + D Xylulose 5 phosphate -> 4_Aminobutanoate + 4 Methyl 5 2 phosphoethyl thiazole + Acetate + CO2 + 3 H2O + Ammonium + Pyruvate  (cytosol)

5. Thiazole phosphate synthesis  ribose 5 phosphate   yeast specifc
   O Acetyl L homoserine + L_Cysteine + Glycine + H + alpha D Ribose 5 phosphate -> 4_Aminobutanoate + 4 Methyl 5 2 phosphoethyl thiazole + Acetate + CO2 + 3 H2O + Ammonium + Pyruvate  (cytosol)

Subsystem: Thiamine metabolism